v4.1.2 (Halion1/dFBA-Y.lipo): Valine, leucine and isoleucine degradation
Organism: Yarrowia lipolytica
55 reactions and 26 genes.

- (2S)-2-isopropyl-3-oxosuccinate + H+ -> 4-methyl-2-oxopentanoate + CO2 in the cytoplasm. 2-oxo-4-methyl-3-carboxypentanoate decarboxylation (EC 2.6.1.42), encoded by YALI0F19910g. KEGG R01652. Reaction included due to orthology and bidirectional BLAST with S. cerevisiae gene, added by getModelFromHomology
- 2-oxoglutarate + L-leucine <-> 4-methyl-2-oxopentanoate + L-glutamate in the cytoplasm. leucine transaminase (EC 2.6.1.42), encoded by YALI0F19910g. PMID 9748245. KEGG R01090. Reaction included due to orthology and bidirectional BLAST with S. cerevisiae gene, added by getModelFromHomology
- 2-oxoglutarate + L-isoleucine <-> (S)-3-methyl-2-oxopentanoate + L-glutamate in the cytoplasm. isoleucine transaminase (EC 2.6.1.42), encoded by YALI0F19910g. PMID 8798704. KEGG R02199. Reaction included due to orthology and bidirectional BLAST with S. cerevisiae gene, added by getModelFromHomology
- 2-oxoglutarate + L-valine <-> 3-methyl-2-oxobutanoate + L-glutamate in the cytoplasm. valine transaminase (EC 2.6.1.42), encoded by YALI0F19910g. PMID 9748245. KEGG R01214. Reaction included due to orthology and bidirectional BLAST with S. cerevisiae gene, added by getModelFromHomology
- (2S)-2-isopropyl-3-oxosuccinate + H+ -> 4-methyl-2-oxopentanoate + CO2 in the mitochondrion. 2-oxo-4-methyl-3-carboxypentanoate decarboxylation (EC 2.6.1.42), encoded by YALI0D01265g. KEGG R01652. Reaction included due to orthology and bidirectional BLAST with S. cerevisiae gene, added by getModelFromHomology
- 2-oxoglutarate + L-leucine <-> 4-methyl-2-oxopentanoate + L-glutamate in the mitochondrion. leucine transaminase (EC 2.6.1.42), encoded by YALI0D01265g. PMID 8798704. KEGG R01090. Reaction included due to orthology and bidirectional BLAST with S. cerevisiae gene, added by getModelFromHomology
- 4-methyl-2-oxopentanoate + CoA + NAD -> CO2 + NADH + 3-methylbutanoyl-CoA in the mitochondrion. 4-methyl-2-oxopentanoate dehydrogenase (EC 1.2.1.-), encoded by YALI0D08690g and YALI0F05038g and YALI0D20768g and YALI0D23815g. Manual curation from iYali4
- FAD + 3-methylbutanoyl-CoA -> FADH2 + 3-methylcrotonyl-CoA in the mitochondrion. 3-methylbutanoyl-CoA dehydrogenase; (EC 1.3.8.4), encoded by YALI0D12573g. Manual curation from iYali4
- ATP + bicarbonate + 3-methylcrotonyl-CoA -> ADP + phosphate + 3-methylglutaconyl-CoA in the mitochondrion. 3-methylcrotonyl-CoA carboxylase (EC 6.4.1.4), encoded by YALI0B14619g. Manual curation from iYali4
- H2O + 3-methylglutaconyl-CoA -> 3-hydroxy-3-methylglutaryl-CoA in the mitochondrion. 3-methylglutaconyl-CoA dehydratase (EC 4.2.1.18), no gene assigned. Manual curation from iYali4
- 2-oxoglutarate + L-isoleucine <-> (S)-3-methyl-2-oxopentanoate + L-glutamate in the mitochondrion. isoleucine transaminase (EC 2.6.1.42), encoded by YALI0D01265g. PMID 8798704. KEGG R02199. Reaction included due to orthology and bidirectional BLAST with S. cerevisiae gene, added by getModelFromHomology
- (S)-3-methyl-2-oxopentanoate + CoA + NAD -> CO2 + NADH + (S)-2-methylbutanoyl-CoA in the mitochondrion. (S)3-methyl-2-oxopentanoate dehydrogenase (EC 1.2.1.-), encoded by YALI0D08690g and YALI0F05038g and YALI0D20768g and YALI0D23815g. Manual curation from iYali4
- 2-oxoglutarate + L-valine <-> 3-methyl-2-oxobutanoate + L-glutamate in the mitochondrion. valine transaminase, mitochondiral (EC 2.6.1.42), encoded by YALI0D01265g. PMID 9748245. KEGG R01214. Reaction included due to orthology and bidirectional BLAST with S. cerevisiae gene, added by getModelFromHomology
- 3-methyl-2-oxobutanoate + CoA + NAD -> CO2 + NADH + 2-methylpropanoyl-CoA in the mitochondrion. 3-methyl-2-oxopentanoate dehydrogenase (EC 1.2.1.-), encoded by YALI0D08690g and YALI0F05038g and YALI0D20768g and YALI0D23815g. Manual curation from iYali4
- 2-oxoglutarate + gamma-aminobutyrate -> L-glutamate + succinic semialdehyde in the cytoplasm. 4-aminobutyrate transaminase (EC 2.6.1.19), encoded by YALI0E18238g. PMID 10590462. KEGG R01648. Reaction included due to bidirectional BLAST with S. cerevisiae gene, added by getModelFromHomology
- 3-oxooctadecanoyl-CoA + CoA -> acetyl-CoA + palmitoyl-CoA in the peroxisome. acetyl-CoA C-acyltransferase (palmitoyl-CoA) (EC 2.3.1.16), encoded by YALI0E18568g. Reaction included due to orthology and bidirectional BLAST with S. cerevisiae gene, added by getModelFromHomology
- 3-oxohexacosanoyl-CoA + CoA -> acetyl-CoA + tetracosanoyl-CoA in the peroxisome. acetyl-CoA C-acyltransferase (tetracosanoyl-CoA) (EC 2.3.1.16), encoded by YALI0E18568g. Reaction included due to orthology and bidirectional BLAST with S. cerevisiae gene, added by getModelFromHomology
- 3-oxopalmitoyl-CoA + CoA -> acetyl-CoA + myristoyl-CoA in the peroxisome. acetyl-CoA C-acyltransferase (myristoyl-CoA) (EC 2.3.1.16), encoded by YALI0E18568g. KEGG R03991. Reaction included due to orthology and bidirectional BLAST with S. cerevisiae gene, added by getModelFromHomology
- 2 acetyl-CoA -> acetoacetyl-CoA + CoA in the cytoplasm. acetyl-CoA C-acetyltransferase (EC 2.3.1.9), encoded by YALI0B08536g or YALI0E11099g.
- acetoacetyl-CoA + acetyl-CoA + H2O -> 3-hydroxy-3-methylglutaryl-CoA + CoA + H+ in the cytoplasm. hydroxymethylglutaryl CoA synthase (EC 2.3.3.10), encoded by YALI0F30481g. KEGG R01978. Reaction included due to orthology and bidirectional BLAST with S. cerevisiae gene, added by getModelFromHomology
- 3-oxotetradecanoyl-CoA + CoA -> acetyl-CoA + lauroyl-CoA in the peroxisome. acetyl-CoA C-acyltransferase (lauroyl-CoA) (EC 2.3.1.16), encoded by YALI0E18568g. KEGG R03858. Reaction included due to orthology and bidirectional BLAST with S. cerevisiae gene, added by getModelFromHomology
- 3-oxodecanoyl-CoA + CoA -> acetyl-CoA + octanoyl-CoA in the peroxisome. acetyl-CoA C-acyltransferase (octanoyl-CoA) (EC 2.3.1.16), encoded by YALI0E18568g. KEGG R03778. Reaction included due to orthology and bidirectional BLAST with S. cerevisiae gene, added by getModelFromHomology
- 3-oxolauroyl-CoA + CoA -> acetyl-CoA + decanoyl-CoA in the peroxisome. acetyl-CoA C-acyltransferase (decanoyl-CoA) (EC 2.3.1.16), encoded by YALI0E18568g. KEGG R04742. Reaction included due to orthology and bidirectional BLAST with S. cerevisiae gene, added by getModelFromHomology
- acetaldehyde + H2O + NADP(+) -> acetate + 2 H+ + NADPH in the cytoplasm. aldehyde dehydrogenase (acetaldehyde, NADP) (EC 1.2.1.4), encoded by YALI0C03025g or YALI0D07942g or YALI0E00264g or YALI0F04444g. PMID 15256563. KEGG R00711. Reaction included due to orthology with S. cerevisiae gene, added by getModelFromHomology
- acetaldehyde + H2O + NAD -> acetate + 2 H+ + NADH in the mitochondrion. aldehyde dehydrogenase (acetylaldehyde, NAD) (EC 1.2.1.5), encoded by YALI0C03025g or YALI0D07942g or YALI0E00264g or YALI0F04444g. PMID 15256563. KEGG R00710. Reaction included due to orthology with S. cerevisiae gene, added by getModelFromHomology
- acetaldehyde + H2O + NADP(+) -> acetate + 2 H+ + NADPH in the mitochondrion. aldehyde dehydrogenase (acetylaldehyde, NADP) (EC 1.2.1.5), encoded by YALI0C03025g or YALI0D07942g or YALI0E00264g or YALI0F04444g. PMID 15256563. KEGG R00711. Reaction included due to orthology with S. cerevisiae gene, added by getModelFromHomology
- H2O + indol-3-ylacetaldehyde + NAD -> 2 H+ + indole-3-acetate + NADH in the mitochondrion. aldehyde dehydrogenase (indole-3-acetaldehyde, NAD) (EC 1.2.1.5), encoded by YALI0C03025g or YALI0D07942g or YALI0E00264g or YALI0F04444g. KEGG R02678. Reaction included due to orthology with S. cerevisiae gene, added by getModelFromHomology
- H2O + indol-3-ylacetaldehyde + NADP(+) -> 2 H+ + indole-3-acetate + NADPH in the cytoplasm. aldehyde dehydrogenase (indole-3-acetaldehyde, NADP) (EC 1.2.1.4), encoded by YALI0C03025g or YALI0D07942g or YALI0E00264g or YALI0F04444g. Reaction included due to orthology with S. cerevisiae gene, added by getModelFromHomology
- H2O + indol-3-ylacetaldehyde + NADP(+) -> 2 H+ + indole-3-acetate + NADPH in the mitochondrion. aldehyde dehydrogenase (indole-3-acetaldehyde, NADP) (EC 1.2.1.5), encoded by YALI0C03025g or YALI0D07942g or YALI0E00264g or YALI0F04444g. PMID 9675847. Reaction included due to orthology with S. cerevisiae gene, added by getModelFromHomology
- 4-aminobutanal + H2O + NAD -> gamma-aminobutyrate + 2 H+ + NADH in the mitochondrion. Aminobutyraldehyde dehydrogenase (EC 1.2.1.5), encoded by YALI0C03025g or YALI0D07942g or YALI0E00264g or YALI0F04444g. KEGG R02549.
- L-glycine + NAD + THF -> 5,10-methylenetetrahydrofolate + ammonium + CO2 + NADH in the mitochondrion. glycine cleavage system (EC 1.4.4.2, 1.8.1.4, 2.1.2.10), encoded by YALI0E00242g and YALI0F02849g and YALI0D20768g and YALI0A09856g. Reaction included due to orthology and bidirectional BLAST with S. cerevisiae gene, added by getModelFromHomology, manual curated grRules
- CoA + NAD + pyruvate -> acetyl-CoA + CO2 + NADH in the mitochondrion. pyruvate dehydrogenase (EC 1.2.4.1, 1.8.1.4, 2.3.1.12), encoded by YALI0E27005g and YALI0F20702g and YALI0D20768g and YALI0B09845g and YALI0D23683g. PMID 8433986. KEGG R00209. Reaction included due to orthology and bidirectional BLAST with S. cerevisiae gene, added by getModelFromHomology, manual curated grRules
- 2 acetyl-CoA -> acetoacetyl-CoA + CoA in the mitochondrion. acetyl-CoA C-acetyltransferase (EC 2.3.1.9), encoded by YALI0B08536g or YALI0E11099g.
- acetoacetyl-CoA + acetyl-CoA + H2O -> 3-hydroxy-3-methylglutaryl-CoA + CoA + H+ in the mitochondrion. hydroxymethylglutaryl CoA synthase (EC 2.3.3.10), encoded by YALI0F30481g. KEGG R01978. Reaction included due to orthology and bidirectional BLAST with S. cerevisiae gene, added by getModelFromHomology
- 5,10-methenyl-THF + H2O -> 5-formyltetrahydrofolic acid + H+ in the mitochondrion. tetrahydrofolate aminomethyltransferase (EC 1.4.4.2, 1.8.1.4, 2.1.2.10), encoded by YALI0E00242g and YALI0F02849g and YALI0D20768g and YALI0A09856g. Reaction included due to orthology and bidirectional BLAST with S. cerevisiae gene, added by getModelFromHomology, manual curated grRules
- CoA + acetoacetyl-CoA -> 2 acetyl-CoA in the peroxisome. acetyl-CoA C-acyltransferase (acetyl-CoA) (EC 2.3.1.16), encoded by YALI0E18568g. PMID 12697341. Reaction included due to orthology and bidirectional BLAST with S. cerevisiae gene, added by getModelFromHomology
- CoA + 3-oxohexanoyl-CoA -> acetyl-CoA + butanoyl-CoA in the peroxisome. acetyl-CoA C-acyltransferase (butanoyl-CoA) (EC 2.3.1.16), encoded by YALI0E18568g. PMID 12697341. Reaction included due to orthology and bidirectional BLAST with S. cerevisiae gene, added by getModelFromHomology
- CoA + 3-oxooctanoyl-CoA -> acetyl-CoA + hexanoyl-CoA in the peroxisome. acetyl-CoA C-acyltransferase (hexanoyl-CoA) (EC 2.3.1.16), encoded by YALI0E18568g. PMID 12697341. Reaction included due to orthology and bidirectional BLAST with S. cerevisiae gene, added by getModelFromHomology
- CoA + 3-oxoicosanoyl-CoA -> acetyl-CoA + stearoyl-CoA in the peroxisome. acetyl-CoA C-acyltransferase (stearoyl-CoA) (EC 2.3.1.16), encoded by YALI0E18568g. PMID 12697341. Reaction included due to orthology and bidirectional BLAST with S. cerevisiae gene, added by getModelFromHomology
- CoA + 3-oxodocosanoyl-CoA -> acetyl-CoA + icosanoyl-CoA in the peroxisome. acetyl-CoA C-acyltransferase (icosanoyl-CoA) (EC 2.3.1.16), encoded by YALI0E18568g. PMID 12697341. Reaction included due to orthology and bidirectional BLAST with S. cerevisiae gene, added by getModelFromHomology
- CoA + 3-oxotetracosanoyl-CoA -> acetyl-CoA + docosanoyl-CoA in the peroxisome. acetyl-CoA C-acyltransferase (docosanoyl-CoA) (EC 2.3.1.16), encoded by YALI0E18568g. PMID 12697341. Reaction included due to orthology and bidirectional BLAST with S. cerevisiae gene, added by getModelFromHomology
- CoA + 3-oxo-cis-hexadec-9-enoyl-CoA -> acetyl-CoA + cis-tetradec-7-enoyl-CoA in the peroxisome. acetyl-CoA C-acyltransferase (cis-tetradec-7-enoyl-CoA) (EC 2.3.1.16), encoded by YALI0E18568g. PMID 12697341. Reaction included due to orthology and bidirectional BLAST with S. cerevisiae gene, added by getModelFromHomology
- CoA + 3-oxo-cis-tetradec-7-enoyl-CoA -> acetyl-CoA + cis-dodec-5-enoyl-CoA in the peroxisome. acetyl-CoA C-acyltransferase (cis-dodec-5-enoyl-CoA) (EC 2.3.1.16), encoded by YALI0E18568g. PMID 12697341. Reaction included due to orthology and bidirectional BLAST with S. cerevisiae gene, added by getModelFromHomology
- CoA + 3-oxo-cis-dodec-5-enoyl-CoA -> acetyl-CoA + cis-dec-3-enoyl-CoA in the peroxisome. acetyl-CoA C-acyltransferase (cis-dec-3-enoyl-CoA) (EC 2.3.1.16), encoded by YALI0E18568g. PMID 12697341. Reaction included due to orthology and bidirectional BLAST with S. cerevisiae gene, added by getModelFromHomology
- CoA + 3-oxo-cis-octadec-9-enoyl-CoA -> acetyl-CoA + cis-hexadec-7-enoyl-CoA in the peroxisome. acetyl-CoA C-acyltransferase (cis-hexadec-7-enoyl-CoA) (EC 2.3.1.16), encoded by YALI0E18568g. PMID 12697341. Reaction included due to orthology and bidirectional BLAST with S. cerevisiae gene, added by getModelFromHomology
- CoA + 3-oxo-cis-hexadec-7-enoyl-CoA -> acetyl-CoA + cis-tetradec-5-enoyl-CoA in the peroxisome. acetyl-CoA C-acyltransferase (cis-tetradec-5-enoyl-CoA) (EC 2.3.1.16), encoded by YALI0E18568g. PMID 12697341. Reaction included due to orthology and bidirectional BLAST with S. cerevisiae gene, added by getModelFromHomology
- CoA + 3-oxo-cis-tetradec-5-enoyl-CoA -> acetyl-CoA + cis-dodec-3-enoyl-CoA in the peroxisome. acetyl-CoA C-acyltransferase (cis-dodec-3-enoyl-CoA) (EC 2.3.1.16), encoded by YALI0E18568g. PMID 12697341. Reaction included due to orthology and bidirectional BLAST with S. cerevisiae gene, added by getModelFromHomology
- H+ + L-glycine + lipoamide -> CO2 + S(8)-aminomethyldihydrolipoamide in the mitochondrion. glycine-cleavage complex (lipoamide) (EC 1.4.4.2, 1.8.1.4, 2.1.2.10), encoded by YALI0E00242g and YALI0F02849g and YALI0D20768g and YALI0A09856g. Reaction included due to orthology and bidirectional BLAST with S. cerevisiae gene, added by getModelFromHomology, manual curated grRules
- S(8)-aminomethyldihydrolipoamide + THF -> 5,10-methylenetetrahydrofolate + ammonium + dihydrolipoamide in the mitochondrion. glycine-cleavage system (lipoamide) (EC 1.4.4.2, 1.8.1.4, 2.1.2.10), encoded by YALI0E00242g and YALI0F02849g and YALI0D20768g and YALI0A09856g. Reaction included due to orthology and bidirectional BLAST with S. cerevisiae gene, added by getModelFromHomology, manual curated grRules
- dihydrolipoamide + NAD -> H+ + lipoamide + NADH in the mitochondrion. glycine-cleavage complex (lipoamide) (EC 1.2.4.2, 1.4.4.2, 1.8.1.4, 2.1.2.10, 2.3.1.61), encoded by YALI0E00242g and YALI0F02849g and YALI0D20768g and YALI0A09856g. KEGG R01698. Reaction included due to orthology and bidirectional BLAST with S. cerevisiae gene, added by getModelFromHomology, manual curated grRules
- 2-oxoglutarate + H+ + lipoamide -> CO2 + S(8)-succinyldihydrolipoamide in the mitochondrion. oxoglutarate dehydrogenase (lipoamide) (EC 1.2.4.2, 1.8.1.4, 2.3.1.61), encoded by YALI0E16929g and YALI0D20768g and YALI0E33517g. PMID 10224250. Reaction included due to bidirectional BLAST with S. cerevisiae gene, added by getModelFromHomology
- CoA + S(8)-succinyldihydrolipoamide -> dihydrolipoamide + succinyl-CoA in the mitochondrion. oxoglutarate dehydrogenase (dihydrolipoamide S-succinyltransferase) (EC 1.2.4.2, 1.8.1.4, 2.3.1.61), encoded by YALI0E16929g and YALI0D20768g and YALI0E33517g. PMID 2178788. Reaction included due to bidirectional BLAST with S. cerevisiae gene, added by getModelFromHomology
- H+ + L-glycine + lipoylprotein -> CO2 + S(8)-aminomethyldihydrolipoylprotein in the mitochondrion. glycine-cleavage complex (lipoylprotein) (EC 1.4.4.2, 1.8.1.4, 2.1.2.10), encoded by YALI0E00242g and YALI0F02849g and YALI0D20768g and YALI0A09856g. KEGG R03425. Reaction included due to orthology and bidirectional BLAST with S. cerevisiae gene, added by getModelFromHomology, manual curated grRules
- S(8)-aminomethyldihydrolipoylprotein + THF -> 5,10-methylenetetrahydrofolate + ammonium + dihydrolipoylprotein in the mitochondrion. glycine-cleavage complex (lipoylprotein) (EC 1.4.4.2, 1.8.1.4, 2.1.2.10), encoded by YALI0E00242g and YALI0F02849g and YALI0D20768g and YALI0A09856g. Reaction included due to orthology and bidirectional BLAST with S. cerevisiae gene, added by getModelFromHomology, manual curated grRules
- dihydrolipoylprotein + NAD -> H+ + lipoylprotein + NADH in the mitochondrion. glycine-cleavage complex (lipoylprotein) (EC 1.4.4.2, 1.8.1.4, 2.1.2.10), encoded by YALI0E00242g and YALI0F02849g and YALI0D20768g and YALI0A09856g. KEGG R03815. Reaction included due to orthology and bidirectional BLAST with S. cerevisiae gene, added by getModelFromHomology, manual curated grRules

Genes: YALI0F19910g, YALI0D01265g, YALI0E18238g, YALI0E18568g, YALI0B08536g, YALI0E11099g, YALI0C03025g, YALI0D07942g, YALI0E00264g, YALI0F04444g, YALI0E00242g, YALI0F02849g, YALI0D20768g, YALI0A09856g, YALI0F30481g, YALI0E16929g, YALI0E33517g, YALI0E27005g, YALI0F20702g, YALI0B09845g, YALI0D23683g, YALI0D08690g, YALI0F05038g, YALI0D23815g, YALI0D12573g, YALI0B14619g